poly(glycerol phosphate) wall teichoic acid biosynthesis in an organism or community that the file does not name
Subsystem of GCA_002925905.1 (dienerlab/2026_strain_course), a genome-scale metabolic model of an organism or community that the file does not name. It holds 8 reactions and 23 genes.

- H2O + ATP → Phosphate + H+ + ADP in the cytosol. ATP phosphohydrolase (protein-secreting) (EC 7.6.2.2), encoded by PRDB01000001_1_243 or PRDB01000001_1_1299 or PRDB01000001_1_167 or PRDB01000001_1_233 or PRDB01000001_1_532 or PRDB01000001_1_770 or PRDB01000001_1_789 or PRDB01000002_1_342 or PRDB01000002_1_591 or PRDB01000003_1_26 or PRDB01000004_1_438 or PRDB01000007_1_65 or PRDB01000010_1_106 or PRDB01000010_1_107 or PRDB01000010_1_123 or PRDB01000011_1_78 or PRDB01000014_1_172 or PRDB01000015_1_107 or PRDB01000017_1_4 or PRDB01000017_1_65 or PRDB01000024_1_52.
- H2O + UDP-N-acetylglucosamine → UDP + N-Acetyl-D-mannosamine in the cytosol. UDP-N-acetyl-D-glucosamine 2-epimerase (EC 5.1.3.14), encoded by PRDB01000001_1_402.
- UDP-N-acetylglucosamine ⇌ UDP-N-acetyl-D-mannosamine in the cytosol. UDP-N-acetyl-D-glucosamine 2-epimerase (EC 5.1.3.14), encoded by PRDB01000001_1_402.
- H2O + UDP-N-acetyl-D-mannosamine → UDP + N-Acetyl-D-mannosamine in the cytosol. N-acetyl-D-mannosamine N-acetylmannosaminohydrolase (EC 5.1.3.14), encoded by PRDB01000001_1_402.
- Prenol-45n teichoic acid + Peptidoglycan polymer (n-1 subunits) ⇌ H+ + Undecaprenylphosphate + glycerol teichoic acid (n=45), linked, unsubstituted in the cytosol. Teichoic acid (unsubstituted) export (EC 7.5.2.4), encoded by PRDB01000002_1_591.
- UDP-N-acetylglucosamine + Undecaprenylphosphate ⇌ UMP + Undecaprenyl diphospho N-acetyl-glucosamine in the cytosol. UDP-N-acetyl-D-glucosamine:undecaprenyl-phosphate N-acetyl-D-glucosamine phosphotransferase (EC 2.7.8.33), encoded by PRDB01000001_1_400.
- Peptidoglycan polymer (n-1 subunits) + Prenol-45n teichoic acid-glucose substituted ⇌ H+ + Undecaprenylphosphate + glycerol teichoic acid (n=45), linked, glucose substituted in the cytosol. Teichoic acid (glucose substituted) export (EC 7.5.2.4), encoded by PRDB01000002_1_591.
- Peptidoglycan polymer (n-1 subunits) + Prenol-45n teichoic acid-alanine substituted ⇌ H+ + Undecaprenylphosphate + glycerol teichoic acid (n=45), linked, D-ala substituted in the cytosol. Teichoic acid (D-alanine substituted) export (EC 7.5.2.4), encoded by PRDB01000002_1_591.